One subsystem of 1648923.37 (emmamglass/ProbioticsAndWomensHealth), a genome-scale metabolic model of Bacillus paralicheniformis: 20 reactions and 30 genes.
The model file names no subsystems; reactions are grouped by the subsystem or pathway that their identifiers have in BiGG, VMH, KEGG or MetaCyc, so a group may be only a fragment of its pathway.
Gene identifiers with a prefix, such as anc:GBB76_04050, appear to be sequence matches in KEGG and can belong to other species.

reaction | equation | compartment | EC | gene rule | PMID
Phosphatidylcholine phosphatidohydrolase | Lecithin + H2O <-> Choline + H+ + 1,2-diacyl-sn-glycerol 3-phosphate | cytosol | 3.1.4.4 | anc:GBB76_04050 or hfr:G5S34_13200 or tee:Tel_01060 | -
Phosphatidylethanolamine phosphatidohydrolase | Phosphatidylethanolamine + H2O <-> 1,2-diacyl-sn-glycerol 3-phosphate + H+ + Aminoethanol | cytosol | 3.1.4.4 | anc:GBB76_04050 or hfr:G5S34_13200 or tee:Tel_01060 | -
CTP:phosphatidate cytidyltransferase | CTP + 1,2-diacyl-sn-glycerol 3-phosphate <-> PPi + CDP-diacylglycerol | cytosol | 2.7.7.41 | blh:BaLi_c19090 | -
CDPdiacylglycerol:sn-glycerol-3-phosphate 3-phosphatidyltransferase | CDP-diacylglycerol + Glycerol-3-phosphate <-> CMP + H+ + Phosphatidylglycerophosphate | cytosol | 2.7.8.5 | bli:BL01195 | -
Phosphatidylglycerophosphate phosphohydrolase | Phosphatidylglycerophosphate + H2O <-> Phosphatidylglycerol + Phosphate | cytosol | 3.1.3.27 | bpu:BPUM_1917 or bce:BC2260 or bpu:BPUM_2891 or cbut:ATN24_00355 | -
cardiolipin synthase | 2 Phosphatidylglycerol <-> Glycerol + Cardiolipin | cytosol | 2.7.8.- | blh:BaLi_c39130 or xph:XppCFBP6546_13635 or lpav:PLANPX_4319 or blh:BaLi_c39860 | -
Phsophatidyl-L-serine carboxy-lyase | H+ + ps_BS <-> CO2 + Phosphatidylethanolamine | cytosol | 4.1.1.65 | lbj:LBJ_1632 or blh:BaLi_c34150 or lwl:FHG68_12300 or lbl:LBL_1850 | -
Sn-Glycerol-1-Phosphate:Nad 2-Oxidoreductase | DL-Glyceryl 1-phosphate + NAD <-> NADH + H+ + Glycerone-phosphate | cytosol | 1.1.1.261 | blh:BaLi_c42500 or blh:BaLi_c31060 | -
1.1.1.8-RXN | NAD + Glycerol-3-phosphate <-> NADH + H+ + Glycerone-phosphate | cytosol | 1.1.1.8, 1.1.1.94 | blh:BaLi_c25070 | -
Glycerol-3-Phosphate Dehydrogenase (Nad(P)+)-(Nadp) | NADP + Glycerol-3-phosphate <-> NADPH + H+ + Glycerone-phosphate | cytosol | 1.1.1.94 | blh:BaLi_c25070 | -
RXN-6841 | FAD + Glycerol-3-phosphate <-> Glycerone-phosphate + FADH2 | cytosol | 1.1.5.3, 1.1.99.5 | blh:BaLi_c11010 | -
Sn-Glycerol-1-Phosphate:Nadp 2-Oxidoreductase | NADP + DL-Glyceryl 1-phosphate <-> NADPH + H+ + Glycerone-phosphate | cytosol | 1.1.1.261 | blh:BaLi_c42500 or blh:BaLi_c31060 | -
L-2-Lysophosphatidylethanolamine aldehydohydrolase | L-1-Lysophosphatidylethanolamine + H2O <-> Carboxylic acid + H+ + Glycerophosphoethanolamine | cytosol | 3.1.1.5 | rhg:EXZ61_03770 | -
1-Acyl-sn-glycero-3-phosphoethanolamine aldehydohydrolase | L-2-Lysophosphatidylethanolamine + H2O <-> Carboxylic acid + H+ + Glycerophosphoethanolamine | cytosol | 3.1.1.5 | rhg:EXZ61_03770 | -
2-Lysophosphatidylcholine Acylhydrolase | 2-Lysolecithin + H2O <-> Carboxylic acid + H+ + Glycerophosphocholine | cytosol | 3.1.1.5 | rhg:EXZ61_03770 | -
Sn-Glycero-3-Phosphocholine Glycerophosphohydrolase | Glycerophosphocholine + H2O -> H+ + Glycerol-3-phosphate + Choline | cytosol | 3.1.4.2, 3.1.4.46 | bths:CNY62_10910 or blh:BaLi_c26730 or blh:BaLi_c42450 or blh:BaLi_c41520 or blh:BaLi_c11460 | -
Geranylgeranyl Diphosphate:Sn-Glyceryl Phosphate Geranylgeranyltransferase | Glycerol-3-phosphate + Geranylgeranyl diphosphate -> sn-3-O-(Geranylgeranyl)glycerol 1-phosphate + PPi + H+ | cytosol | 2.5.1.41 | halh:HTSR_1475 | -
CTP:sn-glycerol-3-phosphate cytidylyltransferase | CTP + Glycerol-3-phosphate <-> CDPglycerol + PPi | cytosol | 2.7.7.39 | bld:BLi03818 or bsus:Q433_19580 | -
2-Acyl-sn-glycero-3-phosphocholine acylhydrolase | 3-Lysolecithin + H2O <-> H+ + Glycerophosphocholine + Fatty acid | cytosol | 3.1.1.5 | rhg:EXZ61_03770 | -
Glycerophosphodiester phosphodiesterase (Glycerophosphoethanolamine) | Glycerophosphoethanolamine + H2O -> Glycerol-3-phosphate + H+ + Aminoethanol | cytosol | 3.1.4.2, 3.1.4.46 | bths:CNY62_10910 or blh:BaLi_c26730 or blh:BaLi_c42450 or blh:BaLi_c41520 or blh:BaLi_c11460 | -

Subsystem: Glycerophospholipid metabolism